AGORA2 Escherichia coli H299: Terpenoid backbone biosynthesis
Organism: Escherichia coli H299
20 reactions and 16 genes.

1. 1-deoxy-D-xylulose 5-phosphate synthase, EC 4.1.3.37
   Glyceraldehyde 3-phosphate + H+ + Pyruvate -> CO2 + 1-deoxy-D-xylulose 5-phosphate  (cytosol)
   Genes: 656393.3.1069.peg

2. 1-deoxy-D-xylulose reductoisomerase, reversible, EC 1.1.1.267
   1-deoxy-D-xylulose 5-phosphate + H+ + NADPH <-> 2-C-methyl-D-erythritol 4-phosphate + NADP+  (cytosol)
   Genes: ECOG_RS20915 or WP_000811923.1

3. 2-C-methyl-D-erythritol 4-phosphate cytidylyltransferase, EC 2.7.7.60
   2-C-methyl-D-erythritol 4-phosphate + CTP + H+ -> 4-(cytidine 5-diphospho)-2-C-methyl-D-erythritol + Diphosphate  (cytosol)
   Genes: WP_000246133.1 or ECOG_RS07930

4. 4-(cytidine 5-diphospho)-2-C-methyl-D-erythritol kinase, EC 2.7.1.148
   4-(cytidine 5-diphospho)-2-C-methyl-D-erythritol + ATP -> 2-phospho-4-(cytidine 5-diphospho)-2-C-methyl-D-erythritol + ADP + H+  (cytosol)
   Genes: ECOG_RS15740

5. 2-C-methyl-D-erythritol 2,4-cyclodiphosphate synthase, EC 4.6.1.12
   2-phospho-4-(cytidine 5-diphospho)-2-C-methyl-D-erythritol -> 2-C-methyl-D-erythritol 2,4-cyclodiphosphate + CMP  (cytosol)
   Genes: ECOG_RS07935 or WP_001219235.1

6. 2C-methyl-D-erythritol 2,4 cyclodiphosphate dehydratase, EC 1.17.7.1
   2-C-methyl-D-erythritol 2,4-cyclodiphosphate + NADH -> 1-hydroxy-2-methyl-2-(E)-butenyl 4-diphosphate + H2O + NAD+  (cytosol)
   Genes: ECOG_RS08915

7. 1-hydroxy-2-methyl-2-(E)-butenyl 4-diphosphate reductase (dmpp), EC 1.17.1.2
   1-hydroxy-2-methyl-2-(E)-butenyl 4-diphosphate + H+ + NADH -> Dimethylallyl diphosphate + H2O + NAD+  (cytosol)
   Genes: WP_001166395.1 or ECOG_RS21620

8. Dimethylallyl-diphosphate:aspulvinone-E dimethylallyltransferase
   Aspulvinone E + 2 Dimethylallyl diphosphate <-> Aspulvinone H + 2 Diphosphate  (cytosol)
   Genes: ECOG_RS01095

9. 4-hydroxy-3-methylbut-2-enyl diphosphate reductase (NADP), reversible, EC 1.17.1.2
   1-hydroxy-2-methyl-2-(E)-butenyl 4-diphosphate + H+ + NADPH <-> Dimethylallyl diphosphate + H2O + NADP+  (cytosol)
   Genes: WP_001166395.1 or ECOG_RS21620

10. dimethylallyl-diphosphate:leachianone-G 2-dimethylallyltransferase
   Dimethylallyl diphosphate + Leachianone G <-> Diphosphate + Sophoraflavanone G  (cytosol)
   Genes: ECOG_RS22685

11. dimethylallyl-diphosphate:naringenin 8-dimethylallyltransferase
   Dimethylallyl diphosphate + Naringenin <-> Flavaprenin + Diphosphate  (cytosol)
   Genes: ECOG_RS01670

12. 1-hydroxy-2-methyl-2-(E)-butenyl 4-diphosphate reductase (ipdp), EC 1.17.1.2
   1-hydroxy-2-methyl-2-(E)-butenyl 4-diphosphate + H+ + NADH -> H2O + Isopentenyl diphosphate + NAD+  (cytosol)
   Genes: WP_001166395.1 or ECOG_RS21620

13. geranylgeranyltranstransferase, EC 2.5.1.81
   2-trans,6-trans,10-trans-geranylgeranyl diphosphate(3-) + Isopentenyl diphosphate -> all-trans-Pentaprenyl diphosphate + Diphosphate  (cytosol)
   Genes: ECOG_RS05685

14. trans-pentaprenyltranstransferase, EC 2.5.1.90
   Isopentenyl diphosphate + all-trans-Pentaprenyl diphosphate -> all-trans-Hexaprenyl diphosphate + Diphosphate  (cytosol)
   Genes: ECOG_RS05685

15. trans-hexaprenyltranstransferase, EC 2.5.1.30
   all-trans-Hexaprenyl diphosphate + Isopentenyl diphosphate -> all-trans-Heptaprenyl diphosphate + Diphosphate  (cytosol)
   Genes: ECOG_RS05685

16. all-trans-Heptaprenyltransferase, EC 2.5.1.90
   all-trans-Heptaprenyl diphosphate + Isopentenyl diphosphate -> all-trans-Octaprenyl diphosphate + Diphosphate  (cytosol)
   Genes: ECOG_RS05685

17. prenyl transferase, EC 2.5.1.30
   Farnesyl diphosphate + 4 Isopentenyl diphosphate -> all-trans-Heptaprenyl diphosphate + 4 Diphosphate  (cytosol)

18. isopentenyl-diphosphateNAD(P)+ oxidoreductase, EC 1.17.1.2
   1-hydroxy-2-methyl-2-(E)-butenyl 4-diphosphate + H+ + NADPH -> H2O + Isopentenyl diphosphate + NADP+  (cytosol)
   Genes: WP_001166395.1 or ECOG_RS21620

19. S-prenyl-L-cysteine:oxygen oxidoreductase
   H2O + O2 + Prenyl-L-cysteine -> L-cysteine + Hydrogen peroxide + Prenal  (cytosol)
   Genes: WP_001305659.1

20. solanesyl-diphosphate:4-hydroxybenzoate nonaprenyltransferase
   4-hydroxybenzoate + all-trans-Nonaprenyl diphosphate; solanesyl diphosphate <-> Nonaprenyl-4-hydroxybenzoate + Diphosphate  (cytosol)
   Genes: ECOG_RS01095

Genes: ECOG_RS15740, ECOG_RS01095, WP_001166395.1, ECOG_RS21620, ECOG_RS20915, WP_000811923.1, 656393.3.1069.peg, ECOG_RS05685, ECOG_RS22685, ECOG_RS08915, ECOG_RS07935, WP_001219235.1, WP_000246133.1, ECOG_RS07930, ECOG_RS01670, WP_001305659.1